Exchange and demand reactions in an organism or community that the file does not name
Subsystem of Automatically generated from KEGG database (eljungqvist/eciGEL), a genome-scale metabolic model of an organism or community that the file does not name. It holds 53 reactions.

Boundary reactions, cytosol, leaves the system: Acetate; (S)-Lactate; Pyruvate; Citrate; Succinate; L-Alanine; L-Asparagine; L-Aspartate; L-Glutamine; L-Glutamate; Glycine; L-Isoleucine; L-Leucine; L-Lysine; L-Methionine; L-Phenylalanine; L-Proline; L-Serine; L-Threonine; L-Tyrosine; L-Valine; L-Arginine; L-Cysteine; L-Histidine; L-Tryptophan; Fumarate; CO2; Biomass.

Boundary reactions, extracellular, closed by default: Galactose_e; Mannose_e; Xylose_e; Glycerol; Sucrose; CELB; L-Arabinose; Palmitate; Butyrate.

Boundary reactions, extracellular, enters the system: Glucose_e; Molybdate_e; VitB12_e; Pyridoxine_e; Thiamine_e; Nicotinicacid_e; p-aminobenzoate_e; Biotin_e; Folate_e; Fe_e.

Boundary reactions, cytosol, enters the system: Oxygen.

Boundary reactions, extracellular, both ways: Orthophosphate_e.

Boundary reactions, cytosol, both ways: Ammonia; Sulfate; H2O; H+.